One subsystem of iRH830_sap.smbl (St659/SodalisFBAEvolution), a genome-scale metabolic model of an organism or community that the file does not name: 156 reactions.
The model file names no subsystems; reactions are grouped by the subsystem or pathway that their identifiers have in BiGG, VMH, KEGG or MetaCyc, so a group may be only a fragment of its pathway.

reaction | equation | compartment | EC | gene rule | PMID
Acyl-carrier protein synthase | Apoprotein + Coenzyme A → Acyl carrier protein + H+ + Adenosine 3',5'-bisphosphate | cytosol | 2.7.8.7 | - | -
4-amino-4-deoxychorismate synthase | Chorismate + L-Glutamine ⇌ 4-amino-4-deoxychorismate + L-Glutamate | cytosol | 2.6.1.85 | - | -
4-aminobenzoate synthase | 4-amino-4-deoxychorismate → 4-Aminobenzoate + H+ + Pyruvate | cytosol | 4.1.3.38 | - | -
Dihydropteroate synthase | 4-Aminobenzoate + 6-hydroxymethyl-dihydropterin pyrophosphate → Dihydropteroate + Diphosphate | cytosol | 2.5.1.15 | - | -
Dihydrofolate synthase | ATP C10H12N5O13P3 + Dihydropteroate + L-Glutamate → ADP C10H12N5O10P2 + 7,8-Dihydrofolate + H+ + Phosphate | cytosol | 6.3.2.12, 6.3.2.17 | - | -
Dihydrofolate reductase | 7,8-Dihydrofolate + H+ + Nicotinamide adenine dinucleotide phosphate - reduced ⇌ Nicotinamide adenine dinucleotide phosphate + 5,6,7,8-Tetrahydrofolate | cytosol | 1.5.1.3 | - | -
1-deoxy-D-xylulose 5-phosphate synthase | Glyceraldehyde 3-phosphate + H+ + Pyruvate → CO2 + 1-deoxy-D-xylulose 5-phosphate | cytosol | 2.2.1.7 | - | -
1-deoxy-D-xylulose reductoisomerase | 1-deoxy-D-xylulose 5-phosphate + H+ + Nicotinamide adenine dinucleotide phosphate - reduced → 2-C-methyl-D-erythritol 4-phosphate + Nicotinamide adenine dinucleotide phosphate | cytosol | 1.1.1.267 | - | -
2-C-methyl-D-erythritol 4-phosphate cytidylyltransferase | 2-C-methyl-D-erythritol 4-phosphate + CTP C9H12N3O14P3 + H+ → 4-(cytidine 5'-diphospho)-2-C-methyl-D-erythritol + Diphosphate | cytosol | 2.7.7.60 | - | -
4-(cytidine 5'-diphospho)-2-C-methyl-D-erythritol kinase | 4-(cytidine 5'-diphospho)-2-C-methyl-D-erythritol + ATP C10H12N5O13P3 → 2-phospho-4-(cytidine 5'-diphospho)-2-C-methyl-D-erythritol + ADP C10H12N5O10P2 + H+ | cytosol | 2.7.1.148 | - | -
2-C-methyl-D-erythritol 2,4-cyclodiphosphate synthase | 2-phospho-4-(cytidine 5'-diphospho)-2-C-methyl-D-erythritol → 2-C-methyl-D-erythritol 2,4-cyclodiphosphate + CMP C9H12N3O8P | cytosol | 4.6.1.12 | - | -
Pyridoxine 5'-phosphate synthase | 1-deoxy-D-xylulose 5-phosphate + Nicotinamide adenine dinucleotide + O-Phospho-4-hydroxy-L-threonine → CO2 + 2 H2O + H+ + Nicotinamide adenine dinucleotide - reduced + Pyridoxine 5'-phosphate + Phosphate | cytosol | - | - | -
Pyridoxine 5-phosphate phosphatase | H2O + Pyridoxine 5'-phosphate → Phosphate + Pyridoxine | cytosol | 3.1.3.74 | - | -
Thiazole phosphate synthesis | ATP C10H12N5O13P3 + L-Cysteine + 1-deoxy-D-xylulose 5-phosphate + L-Tyrosine → 4-Hydroxy-benzyl alcohol + 4-Methyl-5-(2-phosphoethyl)-thiazole + L-Alanine + AMP C10H12N5O7P + CO2 + H2O + H+ + Diphosphate | cytosol | - | - | -
Thiamine-phosphate diphosphorylase | 2-Methyl-4-amino-5-hydroxymethylpyrimidine diphosphate + 4-Methyl-5-(2-phosphoethyl)-thiazole + H+ → Diphosphate + Thiamin monophosphate | cytosol | 2.5.1.3 | - | -
Thiamine-phosphate kinase | ATP C10H12N5O13P3 + Thiamin monophosphate → ADP C10H12N5O10P2 + Thiamine diphosphate | cytosol | 2.7.4.16 | - | -
2-oxoglutarate decarboxylase | 2-Oxoglutarate + H+ + Thiamine diphosphate → CO2 + Succinate semialdehyde-thiamin diphosphate anion | cytosol | 4.1.1.71 | - | -
2-succinyl-6-hydroxy-2,4-cyclohexadiene 1-carboxylate synthase | Isochorismate + Succinate semialdehyde-thiamin diphosphate anion → 2-Succinyl-6-hydroxy-2,4-cyclohexadiene-1-carboxylate + Pyruvate + Thiamine diphosphate | cytosol | - | - | -
O-succinylbenzoate-CoA synthase | 2-Succinyl-6-hydroxy-2,4-cyclohexadiene-1-carboxylate → H2O + O-Succinylbenzoate | cytosol | 4.2.1.113 | - | -
O-succinylbenzoate-CoA ligase | ATP C10H12N5O13P3 + Coenzyme A + O-Succinylbenzoate → AMP C10H12N5O7P + Diphosphate + O-Succinylbenzoyl-CoA | cytosol | 6.2.1.26 | - | -
1,4-dihydroxy-2-napthoyl-CoA synthase | H+ + O-Succinylbenzoyl-CoA → 1,4-dihydroxy-2-napthoyl-CoA + H2O | cytosol | - | - | -
1,4-dihydroxy-2-napthoyl-CoA thioesterase | 1,4-dihydroxy-2-napthoyl-CoA + H2O → Coenzyme A + 1,4-Dihydroxy-2-naphthoate + H+ | cytosol | - | - | -
1,4-dihydroxy-2-naphthoate octaprenyltransferase | 1,4-Dihydroxy-2-naphthoate + All-trans-Octaprenyl diphosphate → 2-Demethylmenaquinone 8 + CO2 + H+ + Diphosphate | cytosol | - | - | -
S-adenosylmethione:2-demethylmenaquinone methyltransferase | 2-Demethylmenaquinone 8 + S-Adenosyl-L-methionine → S-Adenosyl-L-homocysteine + H+ + Menaquinone 8 | cytosol | - | - | -
L-aspartate oxidase | L-Aspartate + Menaquinone 8 → Iminoaspartate + Menaquinol 8 | cytosol | - | - | -
Quinolinate synthase | Dihydroxyacetone phosphate + Iminoaspartate → 2 H2O + Phosphate + Quinolinate | cytosol | 2.5.1.72 | - | -
Nicotinate-nucleotide diphosphorylase (carboxylating) | 2 H+ + 5-Phospho-alpha-D-ribose 1-diphosphate + Quinolinate → CO2 + Nicotinate D-ribonucleotide + Diphosphate | cytosol | 2.4.2.19 | - | -
Naphthoate synthase | O-Succinylbenzoyl-CoA → Coenzyme A + 1,4-Dihydroxy-2-naphthoate | cytosol | 4.1.3.36 | - | -
Thiamin pyrophosphatase | H2O + Thiamine diphosphate → H+ + Phosphate + Thiamin monophosphate | cytosol | 3.6.1, 3.6.1.-, 3.6.1.15 | - | -
Alanine transaminase | L-Alanine + Pyridoxal 5'-phosphate → Pyridoxamine 5'-phosphate + Pyruvate | cytosol | - | - | -
Pyridoxamine 5'-phosphate oxidase | H2O + O2 + Pyridoxamine 5'-phosphate → Hydrogen peroxide + Ammonium + Pyridoxal 5'-phosphate | cytosol | 1.4.3.5 | - | -
D-alanine transaminase | D-Alanine + Pyridoxal 5'-phosphate → Pyridoxamine 5'-phosphate + Pyruvate | cytosol | - | - | -
Pyridoxal 5-phosphate phosphatase | H2O + Pyridoxal 5'-phosphate → Phosphate + Pyridoxal | cytosol | 3.1.3.74 | - | -
Pyridoxal kinase | ATP C10H12N5O13P3 + Pyridoxal → ADP C10H12N5O10P2 + H+ + Pyridoxal 5'-phosphate | cytosol | 2.7.1.35 | - | -
8-amino-7-oxononanoate synthase | L-Alanine + H+ + Pimeloyl-CoA → 8-Amino-7-oxononanoate + CO2 + Coenzyme A | cytosol | 2.3.1.47 | - | -
Adenosylmethionine-8-amino-7-oxononanoate transaminase | 8-Amino-7-oxononanoate + S-Adenosyl-L-methionine ⇌ S-Adenosyl-4-methylthio-2-oxobutanoate + 7,8-Diaminononanoate | cytosol | 2.6.1.62 | - | -
Dethiobiotin synthase | ATP C10H12N5O13P3 + CO2 + 7,8-Diaminononanoate → ADP C10H12N5O10P2 + Dethiobiotin + 3 H+ + Phosphate | cytosol | 6.3.3.3 | - | -
Biotin synthase (ala-L producing) | L-Cysteine + Dethiobiotin ⇌ L-Alanine + Biotin + 2 H+ | cytosol | - | - | -
8-amino-7-oxononanoate synthase | L-Alanine + Pimeloyl-[acyl-carrier protein] → 8-Amino-7-oxononanoate + Acyl carrier protein + CO2 | cytosol | 2.3.1.47 | - | -
Biotin synthase | [2Fe-2S] iron-sulfur cluster + S-Adenosyl-L-methionine + Dethiobiotin → [2Fe-1S] desulfurated iron-sulfur cluster + Biotin + 5'-Deoxyadenosine + H+ + L-Methionine | cytosol | - | - | -
Gamma-glutamylcysteine synthetase | ATP C10H12N5O13P3 + L-Cysteine + L-Glutamate → ADP C10H12N5O10P2 + Gamma-L-Glutamyl-L-cysteine + H+ + Phosphate | cytosol | 6.3.2.2 | - | -
Glutathione synthetase | ATP C10H12N5O13P3 + Gamma-L-Glutamyl-L-cysteine + Glycine → ADP C10H12N5O10P2 + Reduced glutathione + H+ + Phosphate | cytosol | 6.3.2.3 | - | -
Glutathione oxidoreductase | Oxidized glutathione + H+ + Nicotinamide adenine dinucleotide phosphate - reduced ⇌ 2 Reduced glutathione + Nicotinamide adenine dinucleotide phosphate | cytosol | 1.8.1.7 | - | -
Glutamyl-tRNA synthetase | ATP C10H12N5O13P3 + L-Glutamate + TRNA (Glu) → AMP C10H12N5O7P + L-Glutamyl-tRNA(Glu) + Diphosphate | cytosol | 6.1.1, 6.1.1.17, 6.1.1.24 | - | -
Glutamyl-tRNA reductase | L-Glutamyl-tRNA(Glu) + H+ + Nicotinamide adenine dinucleotide phosphate - reduced → L-Glutamate 1-semialdehyde + Nicotinamide adenine dinucleotide phosphate + TRNA (Glu) | cytosol | 1.2.1.70 | - | -
Glutamate-1-semialdehyde aminotransferase | L-Glutamate 1-semialdehyde ⇌ 5-Amino-4-oxopentanoate | cytosol | 5.4.3.8 | - | -
Porphobilinogen synthase | 2 5-Amino-4-oxopentanoate → 2 H2O + H+ + Porphobilinogen | cytosol | 4.2.1.24 | - | -
Hydroxymethylbilane synthase | H2O + 4 Porphobilinogen → Hydroxymethylbilane + 4 Ammonium | cytosol | 2.5.1.61, 4.3.1.8 | - | -
Uroporphyrinogen-III synthase | Hydroxymethylbilane → H2O + Uroporphyrinogen III | cytosol | 4.2.1.75 | - | -
Uroporphyrinogen methyltransferase | 2 S-Adenosyl-L-methionine + Uroporphyrinogen III → 2 S-Adenosyl-L-homocysteine + Dihydrosirohydrochlorin + H+ | cytosol | 2.1.1.107 | - | -
Sirohydrochlorin dehydrogenase (NAD) | Dihydrosirohydrochlorin + Nicotinamide adenine dinucleotide ⇌ H+ + Nicotinamide adenine dinucleotide - reduced + Sirohydrochlorin | cytosol | 1.3.1.76 | - | -
Sirohydrochlorin ferrochelatase | Fe2+ + Sirohydrochlorin ⇌ 3 H+ + Siroheme C42H36FeN4O16 | cytosol | 4.99.1.4 | - | -
Uroporphyrinogen decarboxylase (uroporphyrinogen III) | 4 H+ + Uroporphyrinogen III → 4 CO2 + Coproporphyrinogen III | cytosol | 4.1.1.37 | - | -
Coproporphyrinogen oxidase (O2 required) | Coproporphyrinogen III + 2 H+ + O2 → 2 CO2 + 2 H2O + Protoporphyrinogen IX | cytosol | 1.3.3.3 | - | -
Protoporphyrinogen oxidase (aerobic) | 1.5 O2 + Protoporphyrinogen IX → 3 H2O + Protoporphyrin | cytosol | 1.3.3.4 | - | -
Ferrochelatase | Fe2+ + Protoporphyrin → 2 H+ + Protoheme C34H30FeN4O4 | cytosol | 4.99.1.1 | - | -
Heme O synthase | Farnesyl diphosphate + H2O + Protoheme C34H30FeN4O4 → Heme O C49H56FeN4O5 + Diphosphate | cytosol | 2.5.1.- | - | -
Protoporphyrinogen oxidase (anaerobic) | 3 Fumarate + Protoporphyrinogen IX → Protoporphyrin + 3 Succinate | cytosol | 1.3.3.4 | - | -
Oxygen Independent coproporphyrinogen-III oxidase | 2 S-Adenosyl-L-methionine + Coproporphyrinogen III → 2 CO2 + 2 5'-Deoxyadenosine + 2 L-Methionine + Protoporphyrinogen IX | cytosol | 1.3.98.3, 1.3.99.22 | - | -
O-Phospho-4-hydroxy-L-threonine:2-oxoglutarate aminotransferase | L-Glutamate + 2-Oxo-3-hydroxy-4-phosphobutanoate ⇌ 2-Oxoglutarate + O-Phospho-4-hydroxy-L-threonine | cytosol | 2.6.1.52 | - | -
2-succinyl-5-enolpyruvyl-6-hydroxy-3-cyclohexene-1-carboxylate synthase | 2-Oxoglutarate + H+ + Isochorismate → 2-succinyl-5-enolpyruvyl-6-hydroxy-3-cyclohexene-1-carboxylate + CO2 | cytosol | 2.2.1.9 | - | -
2-succinyl-6-hydroxy-2,4-cyclohexadiene 1-carboxylate synthase | 2-succinyl-5-enolpyruvyl-6-hydroxy-3-cyclohexene-1-carboxylate → 2-Succinyl-6-hydroxy-2,4-cyclohexadiene-1-carboxylate + Pyruvate | cytosol | 4.2.99.20 | - | -
4-Hydroxy-L-threonine synthase | H2O + O-Phospho-4-hydroxy-L-threonine ⇌ 4-Hydroxy-L-threonine + Phosphate | cytosol | 4.2.3, 4.2.3.1 | - | -
4-amino-2-methyl-5-phosphomethylpyrimidine synthetase | 5-amino-1-(5-phospho-D-ribosyl)imidazole + H2O → 4-Amino-2-methyl-5-phosphomethylpyrimidine + 2 Formate + 4 H+ | cytosol | - | - | -
Phosphomethylpyrimidine kinase | 4-Amino-2-methyl-5-phosphomethylpyrimidine + ATP C10H12N5O13P3 → 2-Methyl-4-amino-5-hydroxymethylpyrimidine diphosphate + ADP C10H12N5O10P2 | cytosol | 2.7.4.7 | - | -
4-amino-2-methyl-5-phosphomethylpyrimidine synthetase | 5-amino-1-(5-phospho-D-ribosyl)imidazole + H2O + Nicotinamide adenine dinucleotide → 4-Amino-2-methyl-5-phosphomethylpyrimidine + 2 Formate + 3 H+ + Nicotinamide adenine dinucleotide - reduced | cytosol | - | - | -
Aspartate 1-decarboxylase | L-Aspartate + H+ → Beta-Alanine + CO2 | cytosol | 4.1.1.11, 4.1.1.15 | - | -
Pantothenate synthase | Beta-Alanine + ATP C10H12N5O13P3 + (R)-Pantoate → AMP C10H12N5O7P + H+ + (R)-Pantothenate + Diphosphate | cytosol | 6.3.2.1 | - | -
Pantothenate kinase | ATP C10H12N5O13P3 + (R)-Pantothenate → D-4'-Phosphopantothenate + ADP C10H12N5O10P2 + H+ | cytosol | 2.7.1.33 | - | -
Phosphopantothenate-cysteine ligase | D-4'-Phosphopantothenate + CTP C9H12N3O14P3 + L-Cysteine → N-((R)-4-Phosphopantothenoyl)-L-cysteine + CMP C9H12N3O8P + H+ + Diphosphate | cytosol | 6.3.2.5 | - | -
Phosphopantothenoylcysteine decarboxylase | N-((R)-4-Phosphopantothenoyl)-L-cysteine + H+ → CO2 + Pantetheine 4'-phosphate | cytosol | 4.1.1.36 | - | -
Pantetheine-phosphate adenylyltransferase | ATP C10H12N5O13P3 + H+ + Pantetheine 4'-phosphate → Dephospho-CoA + Diphosphate | cytosol | 2.7.7.3 | - | -
Dephospho-CoA kinase | ATP C10H12N5O13P3 + Dephospho-CoA → ADP C10H12N5O10P2 + Coenzyme A + H+ | cytosol | 2.7.1.24 | - | -
L-aspartate oxidase | L-Aspartate + Ubiquinone-8 → Iminoaspartate + Ubiquinol-8 | cytosol | - | - | -
L-aspartate oxidase | L-Aspartate + Fumarate → Iminoaspartate + Succinate | cytosol | 1.5.99 | - | -
L-aspartate oxidase | L-Aspartate + O2 → Hydrogen peroxide + H+ + Iminoaspartate | cytosol | 1.4.3.16 | - | -
Biotin sulfoxide reductase | D-biotin d-sulfoxide + H+ + Nicotinamide adenine dinucleotide - reduced → Biotin + H2O + Nicotinamide adenine dinucleotide | cytosol | - | - | -
Biotin sulfoxide reductase | D-biotin d-sulfoxide + H+ + Nicotinamide adenine dinucleotide phosphate - reduced → Biotin + H2O + Nicotinamide adenine dinucleotide phosphate | cytosol | 1.-.-.- | - | -
Cobinamide adenyltransferase | ATP C10H12N5O13P3 + Cobinamide + H2O ⇌ Adenosyl cobinamide + Phosphate + Diphosphate | cytosol | 2.5.1.17 | - | -
Cob(I)alamin adenosyltransferase | ATP C10H12N5O13P3 + Cob(I)alamin + H+ ⇌ Adenosylcobalamin + Inorganic triphosphate | cytosol | 2.5.1.17 | - | -
7-cyano-7-carbaguanine synthase | ATP C10H12N5O13P3 + 7-deaza-7-carboxyguanine + Ammonium → ADP C10H12N5O10P2 + H2O + H+ + Phosphate + 7-cyano-7-carbaguanine | cytosol | 6.3.4.20 | - | -
7-cyano-7-deazaguanine reductase | 3 H+ + 2 Nicotinamide adenine dinucleotide phosphate - reduced + 7-cyano-7-carbaguanine → 2 Nicotinamide adenine dinucleotide phosphate + 7-aminomethyl-7-deazaguanine | cytosol | 1.7.1.13 | - | -
Chorismate pyruvate lyase | Chorismate → 4-Hydroxybenzoate + Pyruvate | cytosol | 4.1.3.40 | - | -
Hydroxybenzoate octaprenyltransferase | 4-Hydroxybenzoate + All-trans-Octaprenyl diphosphate → 3-Octaprenyl-4-hydroxybenzoate + Diphosphate | cytosol | 2.5.1.39 | - | -
Octaprenyl-hydroxybenzoate decarboxylase | 3-Octaprenyl-4-hydroxybenzoate + H+ → 2-Octaprenylphenol + CO2 | cytosol | 4.1.1.98 | - | -
2-Octaprenylphenol hydroxylase | 2-Octaprenylphenol + 0.5 O2 → 2-Octaprenyl-6-hydroxyphenol | cytosol | - | - | -
2-octaprenyl-6-hydroxyphenol methylase | 2-Octaprenyl-6-hydroxyphenol + S-Adenosyl-L-methionine → 2-Octaprenyl-6-methoxyphenol + S-Adenosyl-L-homocysteine + H+ | cytosol | 2.1.1.222 | - | -
2-octaprenyl-6-methoxyphenol hydroxylase | 2-Octaprenyl-6-methoxyphenol + 0.5 O2 → 2-Octaprenyl-6-methoxy-1,4-benzoquinol | cytosol | - | - | -
2-Octaprenyl-6-methoxy-benzoquinol methylase | 2-Octaprenyl-6-methoxy-1,4-benzoquinol + S-Adenosyl-L-methionine → 2-Octaprenyl-3-methyl-6-methoxy- 1,4-benzoquinol + S-Adenosyl-L-homocysteine + H+ | cytosol | 2.1.1.201 | - | -
2-Octaprenyl-3-methyl-6-methoxy-1,4-benzoquinol hydroxylase | 2-Octaprenyl-3-methyl-6-methoxy- 1,4-benzoquinol + 0.5 O2 → 2-Octaprenyl-3-methyl-5-hydroxy-6-methoxy-1,4-benzoquinol | cytosol | - | - | -
3-Dimethylubiquinonol 3-methyltransferase | 2-Octaprenyl-3-methyl-5-hydroxy-6-methoxy-1,4-benzoquinol + S-Adenosyl-L-methionine → S-Adenosyl-L-homocysteine + H+ + Ubiquinol-8 | cytosol | 2.1.1.64 | - | -
3,4-Dihydroxy-2-butanone-4-phosphate synthase | D-Ribulose 5-phosphate → 3,4-dihydroxy-2-butanone 4-phosphate + Formate + H+ | cytosol | 4.1.99.12 | - | -
Riboflavin synthase | 4-(1-D-Ribitylamino)-5-aminouracil + 3,4-dihydroxy-2-butanone 4-phosphate → 6,7-Dimethyl-8-(1-D-ribityl)lumazine + 2 H2O + Phosphate | cytosol | 2.5.1.78, 2.5.1.9 | - | -
Riboflavin synthase | 2 6,7-Dimethyl-8-(1-D-ribityl)lumazine → 4-(1-D-Ribitylamino)-5-aminouracil + Riboflavin C17H20N4O6 | cytosol | 2.5.1.9 | - | -
Riboflavin kinase | ATP C10H12N5O13P3 + Riboflavin C17H20N4O6 → ADP C10H12N5O10P2 + FMN C17H19N4O9P + H+ | cytosol | 2.7.1.26 | - | -
FMN adenylyltransferase | ATP C10H12N5O13P3 + FMN C17H19N4O9P + H+ → Flavin adenine dinucleotide oxidized + Diphosphate | cytosol | 2.7.7.2 | - | -
FMN reductase | FMN C17H19N4O9P + H+ + Nicotinamide adenine dinucleotide - reduced → Reduced FMN + Nicotinamide adenine dinucleotide | cytosol | 1.5.1.-, 1.5.1.36, 1.5.1.39 | - | -
1-hydroxy-2-methyl-2-(E)-butenyl 4-diphosphate reductase (dmpp) | 1-hydroxy-2-methyl-2-(E)-butenyl 4-diphosphate + H+ + Nicotinamide adenine dinucleotide - reduced → Dimethylallyl diphosphate + H2O + Nicotinamide adenine dinucleotide | cytosol | 1.17.1.2 | - | -
Dimethylallyltranstransferase | Dimethylallyl diphosphate + Isopentenyl diphosphate → Geranyl diphosphate + Diphosphate | cytosol | 2.5.1.1 | - | -
Geranyltranstransferase | Geranyl diphosphate + Isopentenyl diphosphate → Farnesyl diphosphate + Diphosphate | cytosol | 2.5.1.10 | - | -
Octaprenyl pyrophosphate synthase | Farnesyl diphosphate + 5 Isopentenyl diphosphate → All-trans-Octaprenyl diphosphate + 5 Diphosphate | cytosol | 2.5.1.90 | - | -
Undecaprenyl diphosphate synthase | Farnesyl diphosphate + 8 Isopentenyl diphosphate → 8 Diphosphate + Undecaprenyl diphosphate | cytosol | 2.5.1, 2.5.1.31, 2.5.1. | - | -
1-Deoxy-D-xylulose kinase | ATP C10H12N5O13P3 + 1-deoxy-D-xylulose → ADP C10H12N5O10P2 + 1-deoxy-D-xylulose 5-phosphate + H+ | cytosol | 2.7.1 | - | -
Erythrose 4-phosphate dehydrogenase | D-Erythrose 4-phosphate + H2O + Nicotinamide adenine dinucleotide ⇌ 4-Phospho-D-erythronate + 2 H+ + Nicotinamide adenine dinucleotide - reduced | cytosol | 1.2.1.72 | - | -
Erythronate 4-phosphate (4per) dehydrogenase | 4-Phospho-D-erythronate + Nicotinamide adenine dinucleotide ⇌ H+ + Nicotinamide adenine dinucleotide - reduced + 2-Oxo-3-hydroxy-4-phosphobutanoate | cytosol | 1.1.1.290 | - | -
FAD reductase | Flavin adenine dinucleotide oxidized + H+ + Nicotinamide adenine dinucleotide phosphate - reduced → Flavin adenine dinucleotide reduced + Nicotinamide adenine dinucleotide phosphate | cytosol | 1.5.1.30, 1.5.1.45 | - | -
Fe(III) reduction | Flavin adenine dinucleotide reduced + 2 Fe3+ → Flavin adenine dinucleotide oxidized + 2 Fe2+ + 2 H+ | cytosol | - | - | -
GDP diphosphokinase | ATP C10H12N5O13P3 + GDP C10H12N5O11P2 → AMP C10H12N5O7P + H+ + Guanosine 3',5'-bis(diphosphate) | cytosol | 2.7.6.5 | - | -
Guanosine-3',5'-bis(diphosphate) 3'-diphosphatase | H2O + Guanosine 3',5'-bis(diphosphate) → GDP C10H12N5O11P2 + Diphosphate | cytosol | 3.1.7.2 | - | -
Glutathione hydralase (periplasmic) | Reduced glutathione + H2O → Cys Gly C5H10N2O3S + L-Glutamate | periplasm | 3.4.19, 3.4.19.13 | - | -
GTP cyclohydrolase I | GTP C10H12N5O14P3 + H2O → 2-Amino-4-hydroxy-6-(erythro-1,2,3-trihydroxypropyl)dihydropteridine triphosphate + Formate + H+ | cytosol | 3.5.4.16 | - | -
6-carboxy-5,6,7,8-tetrahydropterin synthase | 2-Amino-4-hydroxy-6-(erythro-1,2,3-trihydroxypropyl)dihydropteridine triphosphate + H2O → Acetaldehyde + 6-carboxy-5,6,7,8-tetrahydropterin + H+ + Inorganic triphosphate | cytosol | 4.1.2.50 | - | -
Dihydroneopterin triphosphate pyrophosphatase | 2-Amino-4-hydroxy-6-(erythro-1,2,3-trihydroxypropyl)dihydropteridine triphosphate + H2O → Dihydroneopterin monophosphate + H+ + Diphosphate | cytosol | 3.6.1.67 | - | -
Dihydroneopterin monophosphate dephosphorylase | Dihydroneopterin monophosphate + H2O → Dihydroneopterin + Phosphate | cytosol | 3.6.1, 3.6.1.- | - | -
Dihydroneopterin aldolase reversible | Dihydroneopterin ⇌ 6-hydroxymethyl dihydropterin + Glycolaldehyde | cytosol | 4.1.2.25 | - | -
6-hydroxymethyl-dihydropterin pyrophosphokinase | 6-hydroxymethyl dihydropterin + ATP C10H12N5O13P3 → 6-hydroxymethyl-dihydropterin pyrophosphate + AMP C10H12N5O7P + H+ | cytosol | 2.7.6.3 | - | -
Dihydroneopterin epimerase | Dihydroneopterin ⇌ Dihydromonapterin | cytosol | - | - | -
GTP cyclohydrolase II (25drapp) | GTP C10H12N5O14P3 + 3 H2O → 2,5-Diamino-6-(ribosylamino)-4-(3H)-pyrimidinone 5'-phosphate + Formate + 2 H+ + Diphosphate | cytosol | 3.5.4.25 | - | -
Diaminohydroxyphosphoribosylaminopryrimidine deaminase (25drapp) | 2,5-Diamino-6-(ribosylamino)-4-(3H)-pyrimidinone 5'-phosphate + H2O + H+ → 5-Amino-6-(5'-phosphoribosylamino)uracil + Ammonium | cytosol | 3.5.4.26 | - | -
5-amino-6-(5-phosphoribosylamino)uracil reductase | 5-Amino-6-(5'-phosphoribosylamino)uracil + H+ + Nicotinamide adenine dinucleotide phosphate - reduced → 5-Amino-6-(5'-phosphoribitylamino)uracil + Nicotinamide adenine dinucleotide phosphate | cytosol | 1.1.1.193 | - | -
Pyrimidine phosphatase | 5-Amino-6-(5'-phosphoribitylamino)uracil + H2O → 4-(1-D-Ribitylamino)-5-aminouracil + Phosphate | cytosol | 3.1.3.-, 3.1.3.104 | - | -
GTP diphosphokinase | ATP C10H12N5O13P3 + GTP C10H12N5O14P3 → AMP C10H12N5O7P + Guanosine 3'-diphosphate 5'-triphosphate + H+ | cytosol | 2.7.6.5 | - | -
Guanosine 3'-diphosphate 5'-triphosphate 3'-diphosphatase | Guanosine 3'-diphosphate 5'-triphosphate + H2O → GTP C10H12N5O14P3 + H+ + Diphosphate | cytosol | 3.1.7.2 | - | -
Guanosine-5'-triphosphate,3'-diphosphate diphosphatase | Guanosine 3'-diphosphate 5'-triphosphate + H2O → H+ + Phosphate + Guanosine 3',5'-bis(diphosphate) | cytosol | 3.6.1.11, 3.6.1.40 | - | -
Hydroxyethylthiazole kinase | 4-Methyl-5-(2-hydroxyethyl)-thiazole + ATP C10H12N5O13P3 → 4-Methyl-5-(2-phosphoethyl)-thiazole + ADP C10H12N5O10P2 + H+ | cytosol | 2.7.1.50 | - | -
Hydroxymethylpyrimidine kinase (ATP) | 4-Amino-5-hydroxymethyl-2-methylpyrimidine + ATP C10H12N5O13P3 → 4-Amino-2-methyl-5-phosphomethylpyrimidine + ADP C10H12N5O10P2 + H+ | cytosol | 2.7.1.49 | - | -
Isochorismate synthase | Chorismate ⇌ Isochorismate | cytosol | 5.4.4.2 | - | -
ISC Cysteine desulfuration | L-Cysteine + IscS sulfur acceptor protein → L-Alanine + IscS with bound sulfur | cytosol | - | - | -
1-hydroxy-2-methyl-2-(E)-butenyl 4-diphosphate reductase (ipdp) | 1-hydroxy-2-methyl-2-(E)-butenyl 4-diphosphate + H+ + Nicotinamide adenine dinucleotide - reduced → H2O + Isopentenyl diphosphate + Nicotinamide adenine dinucleotide | cytosol | 1.17.1.2 | - | -
Lipoyl(octanoyl) transferase | H+ + Octanoyl-ACP (n-C8:0ACP) → Acyl carrier protein + Octanoate (protein bound) | cytosol | - | - | -
Lipoate synthase | [4Fe-4S] iron-sulfur cluster + 2 S-Adenosyl-L-methionine + H+ + Nicotinamide adenine dinucleotide + Octanoate (protein bound) → [2Fe-2S] iron-sulfur cluster + 2 5'-Deoxyadenosine + 2 Fe2+ + Lipoate (protein bound) + 2 L-Methionine + Nicotinamide adenine dinucleotide - reduced | cytosol | - | - | -
Malonyl-CoA methyltransferase | S-Adenosyl-L-methionine + Malonyl CoA C24H33N7O19P3S → S-Adenosyl-L-homocysteine + Malonyl-CoA methyl ester | cytosol | - | - | -
3-Oxo-glutaryl-[ACP] methyl ester synthase | H+ + Malonyl-[acyl-carrier protein] + Malonyl-CoA methyl ester → CO2 + Coenzyme A + 3-Oxo-glutaryl-[acyl-carrier protein] methyl ester | cytosol | - | - | -
3-Oxo-glutaryl-[ACP] methyl ester reductase | H+ + Nicotinamide adenine dinucleotide phosphate - reduced + 3-Oxo-glutaryl-[acyl-carrier protein] methyl ester → 3-Hydroxyglutaryl-[acyl-carrier protein] methyl ester + Nicotinamide adenine dinucleotide phosphate | cytosol | - | - | -
3-Oxo-glutaryl-[ACP] methyl ester dehydratase | 3-Hydroxyglutaryl-[acyl-carrier protein] methyl ester → Enoylglutaryl-[acyl-carrier protein] methyl ester + H2O | cytosol | 4.2.1.59 | - | -
Enoylglutaryl-[ACP] methyl ester reductase | Enoylglutaryl-[acyl-carrier protein] methyl ester + H+ + Nicotinamide adenine dinucleotide phosphate - reduced → Glutaryl-[acyl-carrier protein] methyl ester + Nicotinamide adenine dinucleotide phosphate | cytosol | 1.3.1.10 | - | -
3-Oxo-pimeloyl-[ACP] methyl ester synthase | Glutaryl-[acyl-carrier protein] methyl ester + H+ + Malonyl-[acyl-carrier protein] → Acyl carrier protein + CO2 + 3-Oxo-pimeloyl-[acyl-carrier protein] methyl ester | cytosol | - | - | -
3-Oxo-pimeloyl-[ACP] methyl ester reductase | H+ + Nicotinamide adenine dinucleotide phosphate - reduced + 3-Oxo-pimeloyl-[acyl-carrier protein] methyl ester → 3-Hydroxypimeloyl-[acyl-carrier protein] methyl ester + Nicotinamide adenine dinucleotide phosphate | cytosol | - | - | -
3-Oxo-pimeloyl-[ACP] methyl ester dehydratase | 3-Hydroxypimeloyl-[acyl-carrier protein] methyl ester → Enoylpimeloyl-[acyl-carrier protein] methyl ester + H2O | cytosol | 4.2.1.59 | - | -
Enoylpimeloyl-[ACP] methyl ester reductase | Enoylpimeloyl-[acyl-carrier protein] methyl ester + H+ + Nicotinamide adenine dinucleotide phosphate - reduced → Nicotinamide adenine dinucleotide phosphate + Pimeloyl-[acyl-carrier protein] methyl ester | cytosol | 1.3.1.10 | - | -
Pimeloyl-[ACP] methyl ester esterase | H2O + Pimeloyl-[acyl-carrier protein] methyl ester → Methanol + Pimeloyl-[acyl-carrier protein] | cytosol | 3.1.1.85 | - | -
3-methyl-2-oxobutanoate hydroxymethyltransferase | 3-Methyl-2-oxobutanoate + H2O + 5,10-Methylenetetrahydrofolate → 2-Dehydropantoate + 5,6,7,8-Tetrahydrofolate | cytosol | 2.1.2.11 | - | -
2-dehydropantoate 2-reductase | 2-Dehydropantoate + H+ + Nicotinamide adenine dinucleotide phosphate - reduced → Nicotinamide adenine dinucleotide phosphate + (R)-Pantoate | cytosol | 1.1.1.169 | - | -
Molybdopterin adenylyltransferase | ATP C10H12N5O13P3 + H+ + Molybdopterin → Adenylated molybdopterin + Diphosphate | cytosol | 2.7.7.75 | - | -
Tungsten pterin cofactor synthase | 2 H+ + Adenylated molybdopterin + Tungstate → AMP C10H12N5O7P + Copper + H2O + Tungsten binding cofactor | cytosol | - | - | -
Molybdopterin synthase sulfurylase | ATP C10H12N5O13P3 + H+ + MoaD Protein with carboxylate → MoaD Protein with bound AMP + Diphosphate | cytosol | - | - | -
NAD diphosphatase | H2O + Nicotinamide adenine dinucleotide → AMP C10H12N5O7P + 2 H+ + NMN C11H14N2O8P | cytosol | 3.6.1.22, 3.6.1.9 | - | -
Nicotinamide-nucleotide adenylyltransferase | ATP C10H12N5O13P3 + H+ + NMN C11H14N2O8P → Nicotinamide adenine dinucleotide + Diphosphate | cytosol | 2.7.7.1, 2.7.7.18 | - | -
NAD kinase | ATP C10H12N5O13P3 + Nicotinamide adenine dinucleotide → ADP C10H12N5O10P2 + H+ + Nicotinamide adenine dinucleotide phosphate | cytosol | 2.7.1.23 | - | -
NADP phosphatase | H2O + Nicotinamide adenine dinucleotide phosphate → Nicotinamide adenine dinucleotide + Phosphate | cytosol | 3.1.3.-, 3.1.3.1, 3.1.3.2 | - | -
NAD synthase (nh3) | ATP C10H12N5O13P3 + Deamino-NAD+ + Ammonium → AMP C10H12N5O7P + H+ + Nicotinamide adenine dinucleotide + Diphosphate | cytosol | 6.3.1.5, 6.3.5.1 | - | -
Nicotinamidase | H2O + Nicotinamide → Nicotinate + Ammonium | cytosol | 3.5.1.19 | - | -
Nicotinic acid mononucleotide pyrophosphorylase | ATP C10H12N5O13P3 + H2O + Nicotinate + 5-Phospho-alpha-D-ribose 1-diphosphate → ADP C10H12N5O10P2 + Nicotinate D-ribonucleotide + Phosphate + Diphosphate | cytosol | 6.3.4.21 | - | -
Octanoate non-lipoylated apo domain ligase | ATP C10H12N5O13P3 + H+ + Octanoate (n-C8:0) → AMP C10H12N5O7P + Octanoate (protein bound) + Diphosphate | cytosol | - | - | -
Thiamine kinase | ATP C10H12N5O13P3 + Thiamin → ADP C10H12N5O10P2 + H+ + Thiamin monophosphate | cytosol | 2.7.1.89 | - | -
Tyrosine lyase | S-Adenosyl-L-methionine + Nicotinamide adenine dinucleotide phosphate - reduced + L-Tyrosine → P-Cresol + 5'-Deoxyadenosine + Dehydroglycine + H+ + L-Methionine + Nicotinamide adenine dinucleotide phosphate | cytosol | 4.1.99.19 | - | -

Subsystem: Cofactor and Prosthetic Group Biosynthesis